Pyruvate metabolism in Azospirillum brasilense
Subsystem of KBase model GCF_001315015.1, a genome-scale metabolic model of Azospirillum brasilense. It holds 10 reactions and 20 genes.
The model file names no subsystems; reactions are grouped by the subsystem or pathway that their identifiers have in BiGG, VMH, KEGG or MetaCyc, so a group may be only a fragment of its pathway.

1. phosphate:oxaloacetate carboxy-lyase (adding phosphate;phosphoenolpyruvate-forming) (rxn00251_c0), EC 4.1.1.31
   Phosphate + Oxaloacetate + H+ <-> H2O + CO2 + Phosphoenolpyruvate  (cytosol)
   Genes: AMK58_RS27060
   KEGG R00345

2. ATP:pyruvate,phosphate phosphotransferase (rxn00151_c0), EC 2.7.9.1
   ATP + Phosphate + Pyruvate <-> PPi + AMP + Phosphoenolpyruvate + 2 H+  (cytosol)
   Genes: AMK58_RS27295 and AMK58_RS07005
   KEGG R00206

3. (S)-lactaldehyde:NAD+ oxidoreductase (rxn01053_c0), EC 1.2.1.-, 1.2.1.21, 1.2.1.22
   H2O + NAD + L-Lactaldehyde <-> NADH + 2 H+ + L-Lactate  (cytosol)
   Genes: AMK58_RS25580 and AMK58_RS26055
   KEGG R01446

4. (S)-Lactate:ferricytochrome-c 2-oxidoreductase (rxn00145_c0), EC 1.1.2.3
   2 Cytochrome c3+ + L-Lactate <-> Pyruvate + 2 H+ + 2 Cytochrome c2+  (cytosol)
   Genes: AMK58_RS00850 and AMK58_RS20870
   KEGG R00196

5. Acetyl-CoA:formate C-acetyltransferase (rxn00157_c0), EC 2.3.1.54
   Acetyl-CoA + Formate <-> CoA + Pyruvate  (cytosol)
   Genes: (AMK58_RS26495 and AMK58_RS18915) or AMK58_RS26450
   KEGG R00212

6. Acetyl phosphate phosphohydrolase (rxn00227_c0), EC 3.6.1.7
   H2O + Acetylphosphate -> Phosphate + Acetate + H+  (cytosol)
   Genes: AMK58_RS26920
   KEGG R00317

7. (R)-S-Lactoylglutathione hydrolase (rxn01274_c0), EC 3.1.2.6
   H2O + (R)-S-Lactoylglutathione -> GSH + H+ + D-Lactate  (cytosol)
   Genes: AMK58_RS06665 and AMK58_RS16335 and AMK58_RS19210
   KEGG R01736

8. (R)-S-Lactoylglutathione methylglyoxal-lyase (isomerizing) (rxn01834_c0), EC 4.4.1.5
   (R)-S-Lactoylglutathione <-> GSH + 2-Oxopropanal  (cytosol)
   Genes: AMK58_RS06335 and AMK58_RS24980
   KEGG R02530

9. acetyl-CoA:glyoxylate C-acetyltransferase (thioester-hydrolysing, carboxymethyl-forming) (rxn00330_c0), EC 2.3.3.9, 4.1.3.2
   H2O + Acetyl-CoA + Glyoxalate -> CoA + H+ + L-Malate  (cytosol)
   Genes: AMK58_RS12505 or AMK58_RS04515
   KEGG R00472

10. (S)-Malate:NADP+ oxidoreductase(oxaloacetate-decarboxylating) (rxn00161_c0), EC 1.1.1.40
   NADP + L-Malate -> NADPH + CO2 + Pyruvate  (cytosol)
   Genes: AMK58_RS18945 and AMK58_RS01020
   KEGG R00216